# Metabolic pathways - Anaerocellum danielii (part 5 of 5)
KEGG pathway cdan01100
Organism: Anaerocellum danielii (Prokaryotes > Bacteria > other Bacillota > Anaerocellum)
The steps and any description are KEGG's general ones. This genome's genes are matched to them by orthology.

## Further reactions
  UDP-glucose <=> D-Glucose 1-phosphate. UDP-glucose + H2O <=> UMP + D-Glucose 1-phosphate (R00287, EC 3.6.1.9). Catalysed by nucleoside triphosphate diphosphatase: mazG.
  Sucrose <=> D-Glucose + D-Fructose. Sucrose + H2O <=> D-Fructose + D-Glucose (R00801, EC 3.2.1.26). Catalysed by beta-fructofuranosidase: SOJ16_000412.
  alpha,alpha-Trehalose <=> D-Glucose. alpha,alpha-Trehalose + Orthophosphate <=> D-Glucose + beta-D-Glucose 1-phosphate (R02727, EC 2.4.1.64). Catalysed by alpha,alpha-trehalose phosphorylase: SOJ16_000354.
  Cellobiose <=> D-Glucose. Cellobiose + H2O <=> 2 D-Glucose (R00306, EC 3.2.1.21). Catalysed by beta-glucosidase: SOJ16_000394.
  Cellobiose <=> D-Glucose 1-phosphate. Cellobiose + Orthophosphate <=> D-Glucose 1-phosphate + D-Glucose (R00952, EC 2.4.1.20). Catalysed by cellobiose phosphorylase: SOJ16_000396.
  Cellulose <=> Cellodextrin. Cellulose + H2O <=> Cellulose + Cellodextrin (R11307, EC 3.2.1.4). Catalysed by endoglucanase: SOJ16_000236, SOJ16_000327, SOJ16_000569, SOJ16_001856, SOJ16_001860.
  Cellodextrin <=> Cellobiose. Cellodextrin + (n-2) H2O <=> (n-2) D-Glucose + Cellobiose (R02887, EC 3.2.1.21). Catalysed by beta-glucosidase: SOJ16_000394.
  Cellodextrin <=> Cellobiose (R11308, EC 3.2.1.4). Catalysed by endoglucanase: SOJ16_000236, SOJ16_000327, SOJ16_000569, SOJ16_001856, SOJ16_001860.
  beta-D-Glucoside <=> D-Glucose. beta-D-Glucoside + H2O <=> D-Glucose + ROH (R03527, EC 3.2.1.21). Catalysed by beta-glucosidase: SOJ16_000394.
  L-Xylulose <=> L-Xylulose 1-phosphate. ATP + L-Xylulose <=> ADP + L-Xylulose 1-phosphate (R01902, EC 2.7.1.5). Catalysed by rhamnulokinase: SOJ16_000835.
  Formylanthranilate <=> Anthranilate. Formylanthranilate + H2O <=> Formate + Anthranilate (R00988, EC 3.5.1.9). Catalysed by arylformamidase: SOJ16_000548.
  Nicotinate D-ribonucleotide <=> Nicotinate. Nicotinate D-ribonucleotide + Diphosphate + ADP + Orthophosphate <=> Nicotinate + 5-Phospho-alpha-D-ribose 1-diphosphate + ATP + H2O + H+ (R01724, EC 6.3.4.21). Catalysed by nicotinate phosphoribosyltransferase: SOJ16_000858.
  Nicotinate D-ribonucleotide <=> Deamino-NAD+. Deamino-NAD+ + H2O <=> AMP + Nicotinate D-ribonucleotide (R03004, EC 3.6.1.9). Catalysed by nucleoside triphosphate diphosphatase: mazG.
  Nicotinate D-ribonucleoside <=> Nicotinate. Nicotinate D-ribonucleoside + Orthophosphate <=> Nicotinate + alpha-D-Ribose 1-phosphate + H+ (R02295, EC 2.4.2.1). Catalysed by purine-nucleoside phosphorylase: SOJ16_001772.
  NAD+ <=> NADP+. ATP + NAD+ <=> ADP + NADP+ (R00104, EC 2.7.1.23). Catalysed by NAD+ kinase: SOJ16_001291.
  dGDP <=> dGTP. dGTP + Pyruvate <=> dGDP + Phosphoenolpyruvate (R01858, EC 2.7.1.40). Catalysed by pyruvate kinase: pyk.
  dGDP <=> dGMP. ATP + dGMP <=> ADP + dGDP (R02090, EC 2.7.4.8). Catalysed by guanylate kinase: gmk.
  dCDP <=> dCMP. ATP + dCMP <=> ADP + dCDP (R01665, EC 2.7.4.25). Catalysed by CMP/dCMP kinase: cmk.
  Links Enzyme N6-(lipoyl)lysine + 4-Methyl-2-oxopentanoate and [Dihydrolipoyllysine-residue (2-methylpropanoyl)transferase] S-(3-methylbutanoyl)dihydrolipoyllysine. 4-Methyl-2-oxopentanoate + Enzyme N6-(lipoyl)lysine <=> [Dihydrolipoyllysine-residue (2-methylpropanoyl)transferase] S-(3-methylbutanoyl)dihydrolipoyllysine + CO2 (R01702, EC 1.2.4.4). Catalysed by 2-oxoisovalerate dehydrogenase E1 component: SOJ16_000693.
  1,4-beta-D-Mannan <=> D-Mannose. 1,4-beta-D-Mannan + (n-1) H2O <=> n D-Mannose (R01332, EC 3.2.1.78). Catalysed by mannan endo-1,4-beta-mannosidase: SOJ16_001548.
  L-Alanine <=> D-Alanine (R00401, EC 5.1.1.1). Catalysed by alanine racemase: alr (SOJ16_001897).
  Formylmethanofuran <=> Formate. Formylmethanofuran + H2O <=> Formate + Methanofuran (R08060, EC 1.2.7.12). Catalysed by formylmethanofuran dehydrogenase subunit E: SOJ16_000275.
  Indole <=> L-Tryptophan. L-Serine + Indole <=> L-Tryptophan + H2O (R00674, EC 4.2.1.20). Catalysed by tryptophan synthase alpha chain: trpA; tryptophan synthase beta chain: trpB.
  2-Dehydro-3-deoxy-D-gluconate <=> (4S)-4,6-Dihydroxy-2,5-dioxohexanoate. 2-Dehydro-3-deoxy-D-gluconate + NAD+ <=> (4S)-4,6-Dihydroxy-2,5-dioxohexanoate + NADH + H+ (R01542, EC 1.1.1.127). Catalysed by 2-dehydro-3-deoxy-D-gluconate 5-dehydrogenase: kduD (SOJ16_002509).
  O-Phospho-L-serine <=> L-Cysteine. O-Phospho-L-serine + Hydrogen sulfide <=> L-Cysteine + Orthophosphate (R07274, EC 2.5.1.47). Catalysed by cysteine synthase: cysK.
  Thymine <=> Thymidine. Thymidine + Orthophosphate <=> Thymine + 2-Deoxy-D-ribose 1-phosphate (R01570, EC 2.4.2.2). Catalysed by pyrimidine-nucleoside phosphorylase: SOJ16_001775.
  dTTP <=> dTMP. dTTP + H2O <=> dTMP + Diphosphate (R11323, EC 3.6.1.9, 3.6.1.-). Catalysed by nucleoside triphosphate diphosphatase: mazG; nucleoside triphosphate pyrophosphatase: SOJ16_001257.
  Coenzyme F420 <=> Coenzyme F420-3. ATP + Coenzyme F420 + L-Glutamate <=> ADP + Coenzyme F420-3 + Orthophosphate (R09401, EC 6.3.2.32). Catalysed by gamma-F420-2:alpha-L-glutamate ligase: SOJ16_001452.
  7,8-Diaminononanoate <=> 8-Amino-7-(carboxyamino)nonanoate. 7,8-Diaminononanoate + CO2 <=> 8-Amino-7-(carboxyamino)nonanoate (R12933, EC 6.3.3.3). Catalysed by dethiobiotin synthetase: bioD.
  Biotin <=> Biotinyl-5'-AMP. ATP + Biotin <=> Diphosphate + Biotinyl-5'-AMP (R01074, EC 6.3.4.15). Catalysed by BirA family transcriptional regulator, biotin operon repressor / biotin---[acetyl-CoA-carboxylase] ligase: SOJ16_000205.
  Biotinyl-5'-AMP <=> Holo-[carboxylase]. Biotinyl-5'-AMP + Apo-[carboxylase] <=> AMP + Holo-[carboxylase] (R05145, EC 6.3.4.15). Catalysed by BirA family transcriptional regulator, biotin operon repressor / biotin---[acetyl-CoA-carboxylase] ligase: SOJ16_000205.
  HCO3- <=> CO2. HCO3- + H+ <=> CO2 + H2O (R10092, EC 4.2.1.1). Catalysed by carbonic anhydrase: SOJ16_000604.
  Starch <=> Dextrin. Starch <=> Dextrin + Maltose (R02112, EC 3.2.1.1, 3.2.1.133). Catalysed by alpha-amylase: SOJ16_002573, SOJ16_002582; cyclomaltodextrinase / maltogenic alpha-amylase / neopullulanase: SOJ16_002561.
  Cyclomaltodextrin <=> Maltodextrin. Cyclomaltodextrin + H2O <=> Maltodextrin (R03122, EC 3.2.1.54). Catalysed by cyclomaltodextrinase / maltogenic alpha-amylase / neopullulanase: SOJ16_002561.
  Maltodextrin <=> Maltose. Maltodextrin + H2O <=> Maltose (R11262, EC 3.2.1.1, 3.2.1.133). Catalysed by alpha-amylase: SOJ16_002573, SOJ16_002582; cyclomaltodextrinase / maltogenic alpha-amylase / neopullulanase: SOJ16_002561.
  S-Adenosyl-L-homocysteine <=> S-Inosyl-L-homocysteine. S-Adenosyl-L-homocysteine + H2O <=> S-Inosyl-L-homocysteine + Ammonia (R00193, EC 3.5.4.28). Catalysed by 5-methylthioadenosine/S-adenosylhomocysteine deaminase: SOJ16_000883.
  Naringenin <=> Naringenin 7-O-beta-D-glucoside. Naringenin 7-O-beta-D-glucoside + H2O <=> Naringenin + beta-D-Glucose (R13081, EC 3.2.1.21). Catalysed by beta-glucosidase: SOJ16_000394.
  (S)-4-Hydroxymandelonitrile <=> Dhurrin. Dhurrin + H2O <=> (S)-4-Hydroxymandelonitrile + beta-D-Glucose (R10035, EC 3.2.1.21). Catalysed by beta-glucosidase: SOJ16_000394.
  N-Acylsphingosine <=> Glucosylceramide. Glucosylceramide + H2O <=> D-Glucose + N-Acylsphingosine (R01498, EC 3.2.1.45). Catalysed by glucosylceramidase: SOJ16_000094.
  L-Ribulose 5-phosphate <=> L-Ribulose. ATP + L-Ribulose <=> ADP + L-Ribulose 5-phosphate (R02439, EC 2.7.1.16). Catalysed by L-ribulokinase: SOJ16_002343; ribulokinase: SOJ16_002180.
  Molybdoenzyme molybdenum cofactor <=> Guanylyl molybdenum cofactor. Molybdoenzyme molybdenum cofactor + GTP <=> Guanylyl molybdenum cofactor + Diphosphate (R11581, EC 2.7.7.77). Catalysed by molybdenum cofactor guanylyltransferase: SOJ16_001173.
  Propanoate <=> Propanoyl phosphate. ATP + Propanoate <=> ADP + Propanoyl phosphate (R01353, EC 2.7.2.1). Catalysed by acetate kinase: SOJ16_001458.
  D-Tagatose 6-phosphate <=> D-Tagatose 1,6-bisphosphate. D-Tagatose 6-phosphate + ATP <=> D-Tagatose 1,6-bisphosphate + ADP (R03236, EC 2.7.1.11). Catalysed by 6-phosphofructokinase 1: pfkA; ATP-dependent phosphofructokinase / diphosphate-dependent phosphofructokinase: SOJ16_001822.
  D-Tagatose 6-phosphate <=> D-Tagatose 1,6-bisphosphate. CTP + D-Tagatose 6-phosphate <=> CDP + D-Tagatose 1,6-bisphosphate (R03237, EC 2.7.1.11). Catalysed by 6-phosphofructokinase 1: pfkA.
  D-Tagatose 6-phosphate <=> D-Tagatose 1,6-bisphosphate. UTP + D-Tagatose 6-phosphate <=> UDP + D-Tagatose 1,6-bisphosphate (R03238, EC 2.7.1.11). Catalysed by 6-phosphofructokinase 1: pfkA.
  D-Tagatose 6-phosphate <=> D-Tagatose 1,6-bisphosphate. ITP + D-Tagatose 6-phosphate <=> IDP + D-Tagatose 1,6-bisphosphate (R03239, EC 2.7.1.11). Catalysed by 6-phosphofructokinase 1: pfkA.
  5-Hydroxy-N-formylkynurenine <=> 5-Hydroxykynurenine. 5-Hydroxy-N-formylkynurenine + H2O <=> 5-Hydroxykynurenine + Formate (R04911, EC 3.5.1.9). Catalysed by arylformamidase: SOJ16_000548.
  3'-Phosphoadenylyl sulfate <=> Adenylyl sulfate. 3'-Phosphoadenylyl sulfate + H2O <=> Adenylyl sulfate + Orthophosphate (R00508, EC 3.1.3.7). Catalysed by bifunctional oligoribonuclease and PAP phosphatase NrnA: SOJ16_001005.
  Arabinan <=> L-Arabinose. Arabinan + H2O <=> Arabinan + L-Arabinose (R01762, EC 3.2.1.55). Catalysed by alpha-L-arabinofuranosidase: SOJ16_001058.
  Lactose <=> alpha-D-Glucose + D-Galactose. Lactose + H2O <=> alpha-D-Glucose + D-Galactose (R01678, EC 3.2.1.23). Catalysed by beta-galactosidase: SOJ16_000852, SOJ16_002504.
  Raffinose <=> Sucrose. Raffinose + H2O <=> D-Galactose + Sucrose (R01103, EC 3.2.1.22). Catalysed by alpha-galactosidase: SOJ16_001059; alpha-galactosidase: SOJ16_000418.
  Raffinose <=> Melibiose. Raffinose + H2O <=> Melibiose + D-Fructose (R02410, EC 3.2.1.26). Catalysed by beta-fructofuranosidase: SOJ16_000412.
  Melibiose <=> D-Glucose. Melibiose + H2O <=> D-Galactose + D-Glucose (R01101, EC 3.2.1.22). Catalysed by alpha-galactosidase: SOJ16_001059; alpha-galactosidase: SOJ16_000418.
  Stachyose <=> D-Gal alpha 1->6D-Gal alpha 1->6D-Glucose. Stachyose + H2O <=> D-Gal alpha 1->6D-Gal alpha 1->6D-Glucose + D-Fructose (R03635, EC 3.2.1.26). Catalysed by beta-fructofuranosidase: SOJ16_000412.
  D-Gal alpha 1->6D-Gal alpha 1->6D-Glucose <=> D-Galactose. D-Gal alpha 1->6D-Gal alpha 1->6D-Glucose + H2O <=> D-Galactose + Melibiose (R05549, EC 3.2.1.22). Catalysed by alpha-galactosidase: SOJ16_001059; alpha-galactosidase: SOJ16_000418.
  Raffinose <=> Stachyose. Stachyose + H2O <=> Raffinose + D-Galactose (R03634, EC 3.2.1.22). Catalysed by alpha-galactosidase: SOJ16_001059; alpha-galactosidase: SOJ16_000418.
  sn-Glycerol 3-phosphate <=> Glycerone phosphate. sn-Glycerol 3-phosphate + FAD <=> Glycerone phosphate + FADH2 (R00848, EC 1.1.5.3). Catalysed by glycerol-3-phosphate dehydrogenase: SOJ16_000911.
  sn-Glycerol 3-phosphate <=> 1-Acyl-sn-glycerol 3-phosphate. Acyl phosphate + sn-Glycerol 3-phosphate <=> 1-Acyl-sn-glycerol 3-phosphate + Orthophosphate (R12241, EC 2.3.1.275). Catalysed by acyl phosphate:glycerol-3-phosphate acyltransferase: SOJ16_000173, plsY (SOJ16_000739), SOJ16_002301.
  1,2-Diacyl-sn-glycerol <=> Phosphatidate. ATP + 1,2-Diacyl-sn-glycerol <=> ADP + Phosphatidate (R02240, EC 2.7.1.107). Catalysed by diacylglycerol kinase (ATP): SOJ16_001231.
  1,2-Diacyl-sn-glycerol <=> 3-D-Glucosyl-1,2-diacylglycerol. UDP-glucose + 1,2-Diacyl-sn-glycerol <=> UDP + 3-D-Glucosyl-1,2-diacylglycerol (R02689, EC 2.4.1.315). Catalysed by processive 1,2-diacylglycerol beta-glucosyltransferase: SOJ16_001794.
  3-D-Glucosyl-1,2-diacylglycerol <=> Diglucosyldiacylglycerol. 3-D-Glucosyl-1,2-diacylglycerol + UDP-glucose <=> Diglucosyldiacylglycerol + UDP (R04377, EC 2.4.1.315). Catalysed by processive 1,2-diacylglycerol beta-glucosyltransferase: SOJ16_001794.
  N-Acetyl-D-glucosamine 6-phosphate <=> D-Glucosamine 6-phosphate. N-Acetyl-D-glucosamine 6-phosphate + H2O <=> D-Glucosamine 6-phosphate + Acetate (R02059, EC 3.5.1.25). Catalysed by N-acetylglucosamine-6-phosphate deacetylase: nagA (SOJ16_000088).
  Lactosylceramide <=> Globotriaosylceramide. H2O + Globotriaosylceramide <=> D-Galactose + Lactosylceramide (R05961, EC 3.2.1.22). Catalysed by alpha-galactosidase: SOJ16_001059; alpha-galactosidase: SOJ16_000418.
  5-Dehydro-4-deoxy-D-glucuronate <=> (4S)-4,6-Dihydroxy-2,5-dioxohexanoate (R04383, EC 5.3.1.17). Catalysed by 4-deoxy-L-threo-5-hexosulose-uronate ketol-isomerase: kduI (SOJ16_002510).
  CDP-diacylglycerol <=> Phosphatidylglycerophosphate. CDP-diacylglycerol + sn-Glycerol 3-phosphate <=> CMP + Phosphatidylglycerophosphate (R01801, EC 2.7.8.5). Catalysed by CDP-diacylglycerol---glycerol-3-phosphate 3-phosphatidyltransferase: pgsA (SOJ16_000947).
  Phosphatidylglycerophosphate <=> Phosphatidylglycerol. Phosphatidylglycerophosphate + H2O <=> Phosphatidylglycerol + Orthophosphate (R02029, EC 3.1.3.27). Catalysed by phosphatidylglycerophosphatase: SOJ16_001883.
  CDP-diacylglycerol + Phosphatidylglycerol <=> Cardiolipin. Phosphatidylglycerol + CDP-diacylglycerol <=> Cardiolipin + CMP (R02030, EC 2.7.8.41). Catalysed by cardiolipin synthase (CMP-forming): pgsA (SOJ16_001417).
  D-Glucose 6-phosphate <=> D-Glucose. ATP + D-Glucose <=> ADP + D-Glucose 6-phosphate (R00299, EC 2.7.1.2). Catalysed by glucokinase: SOJ16_000521.
  D-Glucose 6-phosphate <=> D-Fructose 6-phosphate (R00771, EC 5.3.1.9). Catalysed by glucose/mannose-6-phosphate isomerase: SOJ16_000599.
  Lactosylceramide <=> Glucosylceramide. Lactosylceramide + H2O <=> Glucosylceramide + D-Galactose (R03355, EC 3.2.1.23). Catalysed by beta-galactosidase: SOJ16_000852, SOJ16_002504.
  L-Fucose <=> L-Fuculose (R03163, EC 5.3.1.25, 5.3.1.3). Catalysed by L-fucose/D-arabinose isomerase: SOJ16_002174.
  L-Fuculose 1-phosphate <=> Glycerone phosphate. L-Fuculose 1-phosphate <=> Glycerone phosphate + (S)-Lactaldehyde (R02262, EC 4.1.2.17). Catalysed by L-fuculose-phosphate aldolase: SOJ16_000679, SOJ16_002562.
  4-Hydroxy-2-oxoglutarate <=> Glyoxylate. 4-Hydroxy-2-oxoglutarate <=> Pyruvate + Glyoxylate (R00470, EC 4.1.3.42). Catalysed by 2-dehydro-3-deoxyphosphogluconate aldolase / (4S)-4-hydroxy-2-oxoglutarate aldolase: SOJ16_002512.
  L-Asparagine <=> L-Aspartate. ATP + L-Aspartate + L-Glutamine + H2O <=> AMP + Diphosphate + L-Asparagine + L-Glutamate (R00578, EC 6.3.5.4). Catalysed by asparagine synthase (glutamine-hydrolysing): asnB (SOJ16_001515).
  ITP <=> IMP. ITP + H2O <=> IMP + Diphosphate (R00720, EC 3.6.1.66). Catalysed by XTP/dITP diphosphohydrolase: SOJ16_000832; nucleoside triphosphate diphosphatase: mazG.
  D-Sorbitol <=> D-Fructose. D-Sorbitol + NAD+ <=> D-Fructose + NADH + H+ (R00875, EC 1.1.1.14). Catalysed by L-iditol 2-dehydrogenase: SOJ16_002175, SOJ16_002182, SOJ16_002325.
  ADP-ribose <=> D-Ribose 5-phosphate. ADP-ribose + H2O <=> AMP + D-Ribose 5-phosphate (R01054, EC 3.6.1.13, 3.6.1.-). Catalysed by ADP-ribose diphosphatase: SOJ16_001300.
  O-Acetyl-L-homoserine <=> L-Homocysteine. O-Acetyl-L-homoserine + Hydrogen sulfide <=> L-Homocysteine + Acetate (R01287, EC 2.5.1.49). Catalysed by O-acetylhomoserine (thiol)-lyase: SOJ16_001072, SOJ16_001140.
  1,4-beta-D-Xylan <=> D-Xylose. D-Xylose + 1,4-beta-D-Xylan <=> 1,4-beta-D-Xylan + H2O (R01433, EC 3.2.1.37). Catalysed by xylan 1,4-beta-xylosidase: SOJ16_000193.
  D-Xylose <=> D-Xylulose (R01432, EC 5.3.1.5). Catalysed by xylose isomerase: xylA.
  (R)-S-Lactoylglutathione <=> (R)-Lactate. (R)-S-Lactoylglutathione + H2O <=> Glutathione + (R)-Lactate (R01736, EC 3.1.2.6). Catalysed by hydroxyacylglutathione hydrolase: SOJ16_001947.
  O-Acetyl-L-homoserine <=> L-Homoserine. Acetyl-CoA + L-Homoserine <=> CoA + O-Acetyl-L-homoserine (R01776, EC 2.3.1.31). Catalysed by homoserine O-acetyltransferase/O-succinyltransferase: SOJ16_001073.
  O-Acetyl-L-homoserine <=> L-Homocysteine. O-Acetyl-L-homoserine + Thiosulfate + Thioredoxin + H+ <=> L-Homocysteine + Sulfite + Thioredoxin disulfide + Acetate (R02026). Catalysed by O-acetylhomoserine (thiol)-lyase: SOJ16_001072, SOJ16_001140.
  Nicotinamide-beta-riboside <=> Nicotinamide. Nicotinamide-beta-riboside + Orthophosphate <=> Nicotinamide + alpha-D-Ribose 1-phosphate (R02294, EC 2.4.2.1). Catalysed by purine-nucleoside phosphorylase: SOJ16_001772.
  Nicotinamide D-ribonucleotide <=> NAD+. NAD+ + H2O <=> AMP + Nicotinamide D-ribonucleotide (R00103, EC 3.6.1.9). Catalysed by nucleoside triphosphate diphosphatase: mazG.
  Nicotinamide D-ribonucleotide <=> NAD+. ATP + Nicotinamide D-ribonucleotide <=> Diphosphate + NAD+ (R00137, EC 2.7.7.18). Catalysed by nicotinate-nucleotide adenylyltransferase: nadD.
  L-Rhamnose <=> L-Rhamnulose (R02437, EC 5.3.1.14). Catalysed by L-rhamnose isomerase: SOJ16_000695.
  L-Rhamnulose <=> L-Rhamnulose 1-phosphate. ATP + L-Rhamnulose <=> ADP + L-Rhamnulose 1-phosphate (R03014, EC 2.7.1.5). Catalysed by rhamnulokinase: SOJ16_000835.
  Deoxycytidine <=> Deoxyuridine. Deoxycytidine + H2O <=> Deoxyuridine + Ammonia (R02485, EC 3.5.4.5). Catalysed by cytidine deaminase: SOJ16_001777.
  Deoxyuridine <=> Uracil. Deoxyuridine + Orthophosphate <=> Uracil + 2-Deoxy-D-ribose 1-phosphate (R02484, EC 2.4.2.2, 2.4.2.1). Catalysed by pyrimidine-nucleoside phosphorylase: SOJ16_001775; purine-nucleoside phosphorylase: SOJ16_001772.
  beta-D-Fructose 6-phosphate <=> alpha-D-Glucose 6-phosphate. alpha-D-Glucose 6-phosphate <=> beta-D-Fructose 6-phosphate (R02740, EC 5.3.1.9). Catalysed by glucose/mannose-6-phosphate isomerase: SOJ16_000599.
  2-Deoxy-D-ribose 1-phosphate <=> 2-Deoxy-D-ribose 5-phosphate (R02749, EC 5.4.2.7). Catalysed by phosphopentomutase: SOJ16_001773.
  2-Deoxy-D-ribose 5-phosphate <=> D-Glyceraldehyde 3-phosphate. 2-Deoxy-D-ribose 5-phosphate <=> D-Glyceraldehyde 3-phosphate + Acetaldehyde (R01066, EC 4.1.2.4). Catalysed by deoxyribose-phosphate aldolase: deoC (SOJ16_001774).
  3-Oxoacyl-[acyl-carrier protein] <=> (3R)-3-Hydroxyacyl-[acyl-carrier protein]. (3R)-3-Hydroxyacyl-[acyl-carrier protein] + NADP+ <=> 3-Oxoacyl-[acyl-carrier protein] + NADPH + H+ (R02767, EC 1.1.1.100). Catalysed by 3-oxoacyl-[acyl-carrier protein] reductase: fabG.
  (3R)-3-Hydroxyacyl-[acyl-carrier protein] <=> trans-2,3-Dehydroacyl-[acyl-carrier protein]. (3R)-3-Hydroxyacyl-[acyl-carrier protein] <=> trans-2,3-Dehydroacyl-[acyl-carrier protein] + H2O (R10208, EC 4.2.1.59). Catalysed by 3-hydroxyacyl-[acyl-carrier-protein] dehydratase: fabZ.
  UDP-N-acetylmuramoyl-L-alanine <=> UDP-N-acetylmuramoyl-L-alanyl-D-glutamate. ATP + UDP-N-acetylmuramoyl-L-alanine + D-Glutamate <=> ADP + Orthophosphate + UDP-N-acetylmuramoyl-L-alanyl-D-glutamate (R02783, EC 6.3.2.9). Catalysed by UDP-N-acetylmuramoylalanine--D-glutamate ligase: murD (SOJ16_000771).
  UDP-N-acetylmuramoyl-L-alanyl-gamma-D-glutamyl-L-lysine <=> UDPMurNAc(oyl-L-Ala-D-gamma-Glu-L-Lys-D-Ala-D-Ala). ATP + UDP-N-acetylmuramoyl-L-alanyl-gamma-D-glutamyl-L-lysine + D-Alanyl-D-alanine <=> ADP + Orthophosphate + UDPMurNAc(oyl-L-Ala-D-gamma-Glu-L-Lys-D-Ala-D-Ala) (R04573, EC 6.3.2.10). Catalysed by UDP-N-acetylmuramoyl-tripeptide--D-alanyl-D-alanine ligase: murF.
  UDPMurNAc(oyl-L-Ala-D-gamma-Glu-L-Lys-D-Ala-D-Ala) <=> MurAc(oyl-L-Ala-D-gamma-Glu-L-Lys-D-Ala-D-Ala)-diphospho-undecaprenol. UDPMurNAc(oyl-L-Ala-D-gamma-Glu-L-Lys-D-Ala-D-Ala) + di-trans,poly-cis-Undecaprenyl phosphate <=> UMP + MurAc(oyl-L-Ala-D-gamma-Glu-L-Lys-D-Ala-D-Ala)-diphospho-undecaprenol (R05629, EC 2.7.8.13). Catalysed by phospho-N-acetylmuramoyl-pentapeptide-transferase: mraY.
  MurAc(oyl-L-Ala-D-gamma-Glu-L-Lys-D-Ala-D-Ala)-diphospho-undecaprenol <=> Undecaprenyl-diphospho-N-acetylmuramoyl-(N-acetylglucosamine)-L-alanyl-gamma-D-glutamyl-L-lysyl-D-alanyl-D-alanine. MurAc(oyl-L-Ala-D-gamma-Glu-L-Lys-D-Ala-D-Ala)-diphospho-undecaprenol + UDP-N-acetyl-alpha-D-glucosamine <=> Undecaprenyl-diphospho-N-acetylmuramoyl-(N-acetylglucosamine)-L-alanyl-gamma-D-glutamyl-L-lysyl-D-alanyl-D-alanine + UDP (R05662, EC 2.4.1.227). Catalysed by UDP-N-acetylglucosamine--N-acetylmuramyl-(pentapeptide) pyrophosphoryl-undecaprenol N-acetylglucosamine transferase: murG.
  Undecaprenyl-diphospho-N-acetylmuramoyl-(N-acetylglucosamine)-L-alanyl-gamma-D-glutamyl-L-lysyl-D-alanyl-D-alanine <=> Undecaprenyl-diphospho-N-acetylmuramoyl-(N-acetylglucosamine)-L-alanyl-D-isoglutaminyl-L-lysyl-D-alanyl-D-alanine. ATP + Undecaprenyl-diphospho-N-acetylmuramoyl-(N-acetylglucosamine)-L-alanyl-gamma-D-glutamyl-L-lysyl-D-alanyl-D-alanine + Ammonia <=> ADP + Orthophosphate + Undecaprenyl-diphospho-N-acetylmuramoyl-(N-acetylglucosamine)-L-alanyl-D-isoglutaminyl-L-lysyl-D-alanyl-D-alanine (R05030, EC 6.3.5.13). Catalysed by lipid II isoglutaminyl synthase (glutamine-hydrolysing): SOJ16_001784; lipid II isoglutaminyl synthase (glutamine-hydrolysing): SOJ16_001785.
  XTP <=> Xanthosine 5'-phosphate. XTP + H2O <=> Xanthosine 5'-phosphate + Diphosphate (R02720, EC 3.6.1.66). Catalysed by XTP/dITP diphosphohydrolase: SOJ16_000832.
  Pantetheine <=> Pantetheine 4'-phosphate. ATP + Pantetheine <=> ADP + Pantetheine 4'-phosphate (R02971, EC 2.7.1.33). Catalysed by type III pantothenate kinase: SOJ16_000512.
  3-Mercaptolactate <=> Mercaptopyruvate. 3-Mercaptolactate + NAD+ <=> Mercaptopyruvate + NADH + H+ (R03104, EC 1.1.1.27). Catalysed by L-lactate dehydrogenase: SOJ16_001911.
  UDP-N-acetylmuramoyl-L-alanine <=> UDP-N-acetylmuramate. ATP + UDP-N-acetylmuramate + L-Alanine <=> ADP + Orthophosphate + UDP-N-acetylmuramoyl-L-alanine (R03193, EC 6.3.2.8). Catalysed by UDP-N-acetylmuramate--alanine ligase: murC (SOJ16_002527).
  2',3'-Cyclic AMP <=> 3'-AMP. 2',3'-Cyclic AMP + H2O <=> 3'-AMP (R03537, EC 3.1.4.16). Catalysed by 2',3'-cyclic-nucleotide 2'-phosphodiesterase: SOJ16_000952.
  2',3'-Cyclic UMP <=> 3'-UMP. 2',3'-Cyclic UMP + H2O <=> 3'-UMP (R03538, EC 3.1.4.16). Catalysed by 2',3'-cyclic-nucleotide 2'-phosphodiesterase: SOJ16_000952.
  Carbamate <=> Carbamoyl phosphate. ATP + Carbamate <=> ADP + Carbamoyl phosphate (R01395, EC 6.3.5.5). Catalysed by carbamoyl-phosphate synthase large subunit: carB; carbamoyl-phosphate synthase small subunit: carA.
  D-Allose 6-phosphate <=> D-Allulose 6-phosphate (R09030, EC 5.3.1.6). Catalysed by ribose 5-phosphate isomerase B: rpiB.
  Glutaminyl-tRNA <=> L-Glutamyl-tRNA(Gln). Glutaminyl-tRNA + L-Glutamate + Orthophosphate + ADP <=> L-Glutamyl-tRNA(Gln) + L-Glutamine + ATP + H2O (R03905, EC 6.3.5.7). Catalysed by aspartyl-tRNA(Asn)/glutamyl-tRNA(Gln) amidotransferase subunit A: gatA (SOJ16_000756); aspartyl-tRNA(Asn)/glutamyl-tRNA(Gln) amidotransferase subunit B: gatB (SOJ16_000757); aspartyl-tRNA(Asn)/glutamyl-tRNA(Gln) amidotransferase subunit C: gatC (SOJ16_000755).
  L-Glutamyl-tRNA(Gln) <=> L-Glutamate. ATP + L-Glutamate + tRNA(Gln) <=> AMP + Diphosphate + L-Glutamyl-tRNA(Gln) (R03651, EC 6.1.1.24). Catalysed by nondiscriminating glutamyl-tRNA synthetase: gltX.
  2',3'-Cyclic CMP <=> 3'-CMP. 2',3'-Cyclic CMP + H2O <=> 3'-CMP (R03929, EC 3.1.4.16). Catalysed by 2',3'-cyclic-nucleotide 2'-phosphodiesterase: SOJ16_000952.
  alpha-D-Galactosyl-(1->4)-beta-D-galactosyl-(1->4)-beta-D-glucosyl-(1<->1)-ceramide <=> Lactosylceramide. alpha-D-Galactosyl-(1->4)-beta-D-galactosyl-(1->4)-beta-D-glucosyl-(1<->1)-ceramide + H2O <=> D-Galactose + Lactosylceramide (R03618, EC 3.2.1.22). Catalysed by alpha-galactosidase: SOJ16_001059; alpha-galactosidase: SOJ16_000418.
  Selenohomocysteine <=> L-Selenomethionine. Selenohomocysteine + 5-Methyltetrahydropteroyltri-L-glutamate <=> L-Selenomethionine + Tetrahydropteroyltri-L-glutamate (R09365, EC 2.1.1.13, 2.1.1.14). Catalysed by 5-methyltetrahydrofolate--homocysteine methyltransferase: SOJ16_000736; 5-methyltetrahydropteroyltriglutamate--homocysteine methyltransferase: metE; methionine synthase / methylenetetrahydrofolate reductase (NADH): SOJ16_000301.
  L-Selenomethionine <=> Selenomethionyl-tRNA(Met). ATP + L-Selenomethionine + tRNA(Met) <=> AMP + Diphosphate + Selenomethionyl-tRNA(Met) (R04773, EC 6.1.1.10). Catalysed by methionyl-tRNA synthetase: metG (SOJ16_000283).
  D-Urobilinogen <=> Bilirubin beta-diglucuronide. Bilirubin beta-diglucuronide + 2 H2O + 3 Reduced acceptor <=> D-Urobilinogen + 2 D-Glucuronate + 3 Acceptor (R04979, EC 3.2.1.31). Catalysed by beta-glucuronidase: uidA.
  2',3'-Cyclic GMP <=> Guanosine 3'-phosphate. 2',3'-Cyclic GMP + H2O <=> Guanosine 3'-phosphate (R05135, EC 3.1.4.16). Catalysed by 2',3'-cyclic-nucleotide 2'-phosphodiesterase: SOJ16_000952.
  Sorbitol 6-phosphate <=> D-Fructose 6-phosphate. Sorbitol 6-phosphate + NAD+ <=> D-Fructose 6-phosphate + NADH + H+ (R07133, EC 1.1.1.140). Catalysed by sorbitol-6-phosphate 2-dehydrogenase: srlD (SOJ16_000683).
  Linamarin <=> Acetone cyanohydrin. Linamarin + H2O <=> Acetone cyanohydrin + beta-D-Glucose (R10040, EC 3.2.1.21). Catalysed by beta-glucosidase: SOJ16_000394.
  (S)-2-Aminobutanoate <=> 2-Oxobutanoate. (S)-2-Aminobutanoate + 2-Oxoglutarate <=> 2-Oxobutanoate + L-Glutamate (R10991, EC 2.6.1.42). Catalysed by branched-chain amino acid aminotransferase: ilvE.
  Acyl-[acyl-carrier protein] <=> Acyl phosphate. Acyl-[acyl-carrier protein] + Orthophosphate <=> Acyl phosphate + Acyl-carrier protein (R12240, EC 2.3.1.274). Catalysed by phosphate acyltransferase: plsX (SOJ16_001101).
  Daidzin <=> Daidzein. Daidzin + H2O <=> Daidzein + beta-D-Glucose (R13051, EC 3.2.1.21). Catalysed by beta-glucosidase: SOJ16_000394.
  Acyl-[acyl-carrier protein] + Malonyl-[acyl-carrier protein] <=> 3-Oxoacyl-[acyl-carrier protein] + CO2 + Acyl-carrier protein (R02768, EC 2.3.1.179). Catalysed by 3-oxoacyl-[acyl-carrier-protein] synthase II: fabF.

## Other genes on the map
  atpF (SOJ16_001386): F0F1 ATP synthase subunit [K02109]
  atpE (SOJ16_001387): ATP synthase F0 subunit [K02110]
  atpA (SOJ16_001384): F0F1 ATP synthase subunit alpha [K02111; EC 7.1.2.2, 7.2.2.1]
  atpD (SOJ16_001382): F0F1 ATP synthase subunit beta [K02112; EC 7.1.2.2, 7.2.2.1]
  atpH (SOJ16_001385): ATP synthase F1 subunit delta [K02113]
  atpC (SOJ16_001381): ATP synthase F1 subunit epsilon [K02114]
  atpG (SOJ16_001383): ATP synthase F1 subunit gamma [K02115]
  SOJ16_002655: PBP1A family penicillin-binding protein [K05366; EC 2.4.99.28, 3.4.16.4]
  mrdA (SOJ16_001261): penicillin-binding protein 2 [K05515; EC 3.4.16.4]
  SOJ16_001212: D-alanyl-D-alanine carboxypeptidase family protein [K07258; EC 3.4.16.4]
  SOJ16_001236: D-alanyl-D-alanine carboxypeptidase family protein [K07258; EC 3.4.16.4]
  SOJ16_001536: D-alanyl-D-alanine carboxypeptidase family protein [K07258; EC 3.4.16.4]

## Modules complete in this genome
  Lysine biosynthesis, DAP aminotransferase pathway, aspartate => lysine (M00527)
  Valine/isoleucine biosynthesis, pyruvate => valine / 2-oxobutanoate => isoleucine (M00019)
  Cysteine biosynthesis, serine => cysteine (M00021)
  Shikimate pathway, phosphoenolpyruvate + erythrose-4P => chorismate (M00022)
  Tryptophan biosynthesis, chorismate => tryptophan (M00023)
  Histidine biosynthesis, PRPP => histidine (M00026)
  De novo purine biosynthesis, PRPP + glutamine => IMP (M00048)
  Polyamine biosynthesis, arginine => agmatine => putrescine => spermidine (M00133)
  Glucuronate degradation, glucuronate => pyruvate + glyceraldehyde-3P (M00061)
  C1-unit interconversion, prokaryotes (M00140)
  Citrate cycle, first carbon oxidation, oxaloacetate => 2-oxoglutarate (M00010)
  Glycolysis, core module involving three-carbon compounds (M00002)
  PRPP biosynthesis, ribose-5P => PRPP (M00005)
  Glycolysis (Embden-Meyerhof pathway), glucose => pyruvate (M00001)
  NAD biosynthesis, aspartate => quinolinate => NAD (M00115)
  Proline biosynthesis, glutamate => proline (M00015)
  Threonine biosynthesis, aspartate => homoserine => threonine (M00018)
  Coenzyme A biosynthesis, pantothenate => CoA (M00120)
  UDP-Gal biosynthesis, Gal => UDP-Gal (M00554)
  F-type ATPase, prokaryotes and chloroplasts (M00157)
  Phosphate acetyltransferase-acetate kinase pathway, acetyl-CoA => acetate (M00579)
  Leucine biosynthesis, 2-oxoisovalerate => 2-oxoisocaproate (M00432)
  Pyruvate oxidation, pyruvate => acetyl-CoA (M00307)
  Arginine biosynthesis, ornithine => arginine (M00844)
  Glycogen biosynthesis, glucose-1P => glycogen/starch (M00854)
  Lipoic acid biosynthesis, plants and bacteria, octanoyl-ACP => dihydrolipoyl-E2/H (M00881)
  UDP-GlcNAc biosynthesis, prokaryotes, Fru-6P => UDP-GlcNAc (M00909)
  Pyridoxal phosphate biosynthesis, R5P + glyceraldehyde-3P + glutamine => pyridoxal-P (M00916)
  UDP-MurNAc biosynthesis, Fru-6P => UDP-MurNAc (M00995)
  GDP-L-Fuc biosynthesis, GDP-Man => GDP-L-Fuc (M01016)
  PreQ1 biosynthesis, GTP => 7-Aminomethyl-7-deazaguanine (M00988)
  GDP-Man biosynthesis, Fru-6P => GDP-Man (M01000)

## Related pathways
  Glycolysis / Gluconeogenesis; Citrate cycle (TCA cycle); Pentose phosphate pathway; Pentose and glucuronate interconversions; Fructose and mannose metabolism; Galactose metabolism; Ascorbate and aldarate metabolism; Fatty acid biosynthesis; Mycolic acid biosynthesis; Oxidative phosphorylation; Arginine biosynthesis; Purine metabolism; Pyrimidine metabolism; Alanine, aspartate and glutamate metabolism; Glycine, serine and threonine metabolism; Monobactam biosynthesis; Cysteine and methionine metabolism; Valine, leucine and isoleucine degradation; Valine, leucine and isoleucine biosynthesis; Lysine biosynthesis; Arginine and proline metabolism; Carbapenem biosynthesis; Histidine metabolism; Tyrosine metabolism; Phenylalanine metabolism; Tryptophan metabolism; Phenylalanine, tyrosine and tryptophan biosynthesis; Novobiocin biosynthesis; beta-Alanine metabolism; Taurine and hypotaurine metabolism; Selenocompound metabolism; Cyanoamino acid metabolism; D-Amino acid metabolism; Glutathione metabolism; Starch and sucrose metabolism; Other glycan degradation; Other types of O-glycan biosynthesis; Mannose type O-glycan biosynthesis; Amino sugar and nucleotide sugar metabolism; Streptomycin biosynthesis; Lipopolysaccharide biosynthesis; O-Antigen nucleotide sugar biosynthesis; Exopolysaccharide biosynthesis; Peptidoglycan biosynthesis; Teichoic acid biosynthesis; Glycerolipid metabolism; Glycerophospholipid metabolism; Sphingolipid metabolism; Pyruvate metabolism; Chloroalkane and chloroalkene degradation; Naphthalene degradation; Glyoxylate and dicarboxylate metabolism; Nitrotoluene degradation; Propanoate metabolism; Butanoate metabolism; C5-Branched dibasic acid metabolism; One carbon pool by folate; Methane metabolism; Carbon fixation by Calvin cycle; Other carbon fixation pathways; Thiamine metabolism; Riboflavin metabolism; Vitamin B6 metabolism; Nicotinate and nicotinamide metabolism; Pantothenate and CoA biosynthesis; Biotin metabolism; Lipoic acid metabolism; Folate biosynthesis; Porphyrin metabolism; Terpenoid backbone biosynthesis; Nitrogen metabolism; Sulfur metabolism; Degradation of flavonoids; Biosynthesis of various plant secondary metabolites
